CoA synthesis in Klebsiella pneumoniae UHKPC81
Subsystem of AGORA2 Klebsiella pneumoniae UHKPC81, a genome-scale metabolic model of Klebsiella pneumoniae UHKPC81, version 2.01. It holds 13 reactions and 12 genes.
Reactions are grouped by the subsystem they have in other AGORA2 strains.

1. ATP:Pantothenate 4-Phosphotransferase (r0578), EC 2.7.1.33
   ATP + pantetheine <-> ADP + H+ + Pantetheine 4-phosphate  (cytoplasm)
   Genes: 1284812.3.2816_7.peg

2. Phosphopantetheine Adenylyltransferase (Ec 2.7.7.3) (PTPAT)
   ATP + H+ + Pantetheine 4-phosphate -> Dephospho-CoA + Diphosphate  (cytoplasm)
   Genes: 1284812.3.1901_15.peg

3. Dephospho Coenzyme A Kinase (DPCOAK), EC 2.7.1.24
   ATP + Dephospho-CoA -> ADP + CoA + H+  (cytoplasm)
   Genes: 1284812.3.4700_12.peg

4. 2 dehydropantoate formaldehyde lyase 3 methyl 2 oxobutanoate forming (2DHPL)
   2-Dehydropantoate <-> 3-methyl-2-oxobutanoate + formaldehyde  (cytoplasm)
   Genes: HK36_RS23665

5. 3-methyl-2-oxobutanoate hydroxymethyltransferase (MOHMT), EC 2.1.2.11
   3-methyl-2-oxobutanoate + H2O + 5,10-Methylenetetrahydrofolate -> 2-Dehydropantoate + 5,6,7,8-Tetrahydrofolate  (cytoplasm)
   Genes: 1284812.3.1124.peg

6. 2-dehydropantoate 2-reductase (DPR), EC 1.1.1.169
   2-Dehydropantoate + H+ + NADPH -> NADP+ + (R)-Pantoate  (cytoplasm)
   Genes: 1284812.3.2945.peg or 1284812.3.3979.peg

7. pantothenate synthase (PANTS), EC 6.3.2.1
   beta-alanine + ATP + (R)-Pantoate -> AMP + H+ + (R)-Pantothenate + Diphosphate  (cytoplasm)
   Genes: 1284812.3.1125.peg

8. Pantothenate Kinase (PNTK), EC 2.7.1.33
   ATP + (R)-Pantothenate -> D-4-Phosphopantothenate + ADP + H+  (cytoplasm)
   Genes: 1284812.3.2816_7.peg

9. Phosphopantothenate-Cysteine Ligase (PPNCL3), EC 6.3.2.-, 6.3.2.5
   D-4-Phosphopantothenate + ATP + L-cysteine -> N-((R)-4-Phosphopantothenoyl)-L-cysteine + AMP + H+ + Diphosphate  (cytoplasm)
   Genes: HK36_RS16335

10. Phosphopantothenoylcysteine Decarboxylase (PPCDC), EC 4.1.1.36
   N-((R)-4-Phosphopantothenoyl)-L-cysteine + H+ -> CO2 + Pantetheine 4-phosphate  (cytoplasm)
   Genes: 1284812.3.1906.peg

11. (R)-4-Phosphopantothenate:L-Cysteine Ligase Ec:6.3.2.5 (r0671)
   D-4-Phosphopantothenate + CTP + L-cysteine -> N-((R)-4-Phosphopantothenoyl)-L-cysteine + CMP + H+ + Diphosphate  (cytoplasm)
   Genes: 1284812.3.1906.peg

12. acyl-carrier protein synthase (ACPS1), EC 2.7.8.7
   apoprotein + CoA -> acyl carrier protein + H+ + adenosine 3,5-bismonophosphate(4-)  (cytoplasm)
   Genes: HK36_RS18445

13. [acyl-carrier-protein] phosphodiesterase (ACPpds), EC 3.1.4.14
   acyl carrier protein + H2O -> apoprotein + H+ + Pantetheine 4-phosphate  (cytoplasm)
   Genes: HK36_RS06215

Genes: HK36_RS23665, HK36_RS18445, HK36_RS06215, 1284812.3.4700_12.peg, 1284812.3.2945.peg, 1284812.3.3979.peg, 1284812.3.1124.peg, 1284812.3.1125.peg, 1284812.3.2816_7.peg, 1284812.3.1906.peg, HK36_RS16335, 1284812.3.1901_15.peg